One subsystem of Path2Models BMID000000141922, a genome-scale metabolic model of Bifidobacterium breve (strain ACS-071-V-Sch8b): 1 reaction and 2 genes.
The model assigns no subsystems; reactions are grouped by the KEGG pathway of their KEGG reaction, so a group may be only a fragment of its pathway. Arrows are two-way because the pipeline did not curate directions.

1. ATP:D-glucose 6-phosphotransferase, EC 2.7.1.1, 2.7.1.2
   H(+) + beta-D-glucose 6-phosphate(2-) + ADP <-> ATP + D-glucopyranose  (intracellular)
   Genes: HMPREF9228_0172 or HMPREF9228_1538

Genes: HMPREF9228_0172, HMPREF9228_1538

Subsystem: Butirosin and neomycin biosynthesis